One subsystem of Generic genome-scale metabolic model of Homo sapiens (WalhoutLab/eFPA), a genome-scale metabolic model of Homo sapiens: 573 reactions and 55 genes (part 4 of 4).

426. exit of 31-O-desmethyl tacrolimus into portal blood
   31-DMT or M-II, 31-O-desmethyl tacrolimus [cytosol] ⇌ 31-DMT or M-II, 31-O-desmethyl tacrolimus [extracellular]
   Evidence: PMID 12676880, 8732283

427. conversion of 3-hydroxy-lovastatin lactone to acid form, EC 3.1.1.2
   H2O + 3''-hydroxy-lovastatin lactone form → H+ + 3''-hydroxy-lovastatin acid form  (cytosol)
   Genes: PON3
   Evidence: PMID 1929403

428. release of 3-hydroxy-lovastatin acid form into bile
   ATP [cytosol] + H2O [cytosol] + 3''-hydroxy-lovastatin acid form [cytosol] → ADP [cytosol] + H+ [cytosol] + Pi [cytosol] + 3''-hydroxy-lovastatin acid form [extracellular]
   Evidence: PMID 1929403

429. oxidation of acetaminophen to 3-OH-acetaminophen in hepatocytes, EC 1.14.13.-
   H+ + NADPH + O2 + acetaminophen/paracetamol → H2O + NADP+ + 3-hydroxy-acetaminophen  (endoplasmic reticulum)
   Genes: CYP2E1 or CYP2A6
   Evidence: PMID 11095574

430. excretion of 4-beta-OH-gliclazide into bile
   ATP [cytosol] + H2O [cytosol] + 4-beta-OH-gliclazide [cytosol] → ADP [cytosol] + H+ [cytosol] + Pi [cytosol] + 4-beta-OH-gliclazide [extracellular]
   Evidence: PMID 1794262

431. excretion of 4-beta-OH-gliclazide into hepatic vein
   4-beta-OH-gliclazide [cytosol] ⇌ 4-beta-OH-gliclazide [extracellular]
   Evidence: PMID 8825191

432. oxidation of gliclazide to 4-beta-OH-gliclazide in hepatocytes
   H+ + NADPH + O2 + Gliclazide → H2O + NADP+ + 4-beta-OH-gliclazide  (endoplasmic reticulum)
   Evidence: PMID 18204476, 1794262, 17517049, 8825191, 3984386

433. 4BHGLZitr
   4-beta-OH-gliclazide [endoplasmic reticulum] ⇌ 4-beta-OH-gliclazide [cytosol]

434. efflux of 4-OH-midazolam-glucuronide into hepatic vein
   4-OH-midazolam-glucuronide [cytosol] ⇌ 4-OH-midazolam-glucuronide [extracellular]
   Evidence: PMID 18256203, 7199324

435. glucuronidation of 4-OH-midazolam in enterocytes
   UDP-glucuronate + 4-OH-midazolam → H+ + UDP + 4-OH-midazolam-glucuronide  (endoplasmic reticulum)
   Genes: UGT2B4 or UGT2B7 or UGT1A4
   Evidence: PMID 8689807, 3196361, 8185679, 18256203, 17998299

436. 4HMDGLUCitr
   4-OH-midazolam-glucuronide [endoplasmic reticulum] ⇌ 4-OH-midazolam-glucuronide [cytosol]

437. oxidation of midazolam to 4-OH-midazolam in hepatocytes, EC 1.14.13.-, 1.14.14.1
   H+ + NADPH + O2 + Midazolam → H2O + NADP+ + 4-OH-midazolam  (endoplasmic reticulum)
   Genes: CYP3A5 or CYP3A4
   Evidence: PMID 8689807, 3196361, 8185679, 18256203, 17635335

438. 4OHMDZitr
   4-OH-midazolam [endoplasmic reticulum] ⇌ 4-OH-midazolam [cytosol]

439. efflux of 4-OH-midazolam into hepatic vein
   4-OH-midazolam [cytosol] ⇌ 4-OH-midazolam [extracellular]
   Evidence: PMID 18256203, 7199324

440. excretion of 6-alpha-OH-gliclazide into bile
   ATP [cytosol] + H2O [cytosol] + 6-alpha-OH-gliclazide [cytosol] → ADP [cytosol] + H+ [cytosol] + Pi [cytosol] + 6-alpha-OH-gliclazide [extracellular]
   Evidence: PMID 1794262

441. excretion of 6-alpha-OH-gliclazide into hepatic vein
   6-alpha-OH-gliclazide [cytosol] ⇌ 6-alpha-OH-gliclazide [extracellular]
   Evidence: PMID 8825191

442. oxidation of gliclazide to 6-alpha-OH-gliclazide in hepatocytes
   H+ + NADPH + O2 + Gliclazide → H2O + NADP+ + 6-alpha-OH-gliclazide  (endoplasmic reticulum)
   Evidence: PMID 18204476, 1794262, 17517049, 8825191, 3984386

443. 6AHGLZitr
   6-alpha-OH-gliclazide [endoplasmic reticulum] ⇌ 6-alpha-OH-gliclazide [cytosol]

444. excretion of 6-beta-OH-gliclazide into bile
   ATP [cytosol] + H2O [cytosol] + 6-beta-OH-gliclazide [cytosol] → ADP [cytosol] + H+ [cytosol] + Pi [cytosol] + 6-beta-OH-gliclazide [extracellular]
   Evidence: PMID 1794262

445. excretion of 6-beta-OH-gliclazide into hepatic vein
   6-beta-OH-gliclazide [cytosol] ⇌ 6-beta-OH-gliclazide [extracellular]
   Evidence: PMID 8825191

446. excretion of 6-beta-OH-gliclazide-glucuronide into bile
   ATP [cytosol] + H2O [cytosol] + 6-beta-OH-gliclazide-glucuronide [cytosol] → ADP [cytosol] + H+ [cytosol] + Pi [cytosol] + 6-beta-OH-gliclazide-glucuronide [extracellular]
   Evidence: PMID 1794262

447. excretion of 6-beta-OH-gliclazide-glucuronide into hepatic vein
   6-beta-OH-gliclazide-glucuronide [cytosol] ⇌ 6-beta-OH-gliclazide-glucuronide [extracellular]
   Evidence: PMID 8825191

448. glucuronidation of 6-beta-OH-gliclazide-glucuronide in hepatocytes
   UDP-glucuronate + 6-beta-OH-gliclazide → H+ + UDP + 6-beta-OH-gliclazide-glucuronide  (endoplasmic reticulum)
   Evidence: PMID 3984386

449. 6BHGLZGLCitr
   6-beta-OH-gliclazide-glucuronide [endoplasmic reticulum] ⇌ 6-beta-OH-gliclazide-glucuronide [cytosol]

450. oxidation of gliclazide to 6-beta-OH-gliclazide in hepatocytes, EC 1.14.13.-, 1.14.14.1
   H+ + NADPH + O2 + Gliclazide → H2O + NADP+ + 6-beta-OH-gliclazide  (endoplasmic reticulum)
   Genes: CYP2D6 or CYP2C9 or CYP2C8 or CYP2C19
   Evidence: PMID 18204476, 1794262, 17517049, 8825191, 3984386

451. 6BHGLZitr
   6-beta-OH-gliclazide [endoplasmic reticulum] ⇌ 6-beta-OH-gliclazide [cytosol]

452. excretion of 7-alpha-OH-gliclazide into bile
   ATP [cytosol] + H2O [cytosol] + 7-alpha-OH-gliclazide [cytosol] → ADP [cytosol] + H+ [cytosol] + Pi [cytosol] + 7-alpha-OH-gliclazide [extracellular]
   Evidence: PMID 1794262

453. excretion of 7-alpha-OH-gliclazide into hepatic vein
   7-alpha-OH-gliclazide [cytosol] ⇌ 7-alpha-OH-gliclazide [extracellular]
   Evidence: PMID 8825191

454. oxidation of gliclazide to 7-alpha-OH-gliclazide in hepatocytes
   H+ + NADPH + O2 + Gliclazide → H2O + NADP+ + 7-alpha-OH-gliclazide  (endoplasmic reticulum)
   Evidence: PMID 18204476, 1794262, 17517049, 8825191, 3984386

455. 7AHGLZitr
   7-alpha-OH-gliclazide [endoplasmic reticulum] ⇌ 7-alpha-OH-gliclazide [cytosol]

456. excretion of 7-beta-OH-gliclazide into bile
   ATP [cytosol] + H2O [cytosol] + 7-beta-OH-gliclazide [cytosol] → ADP [cytosol] + H+ [cytosol] + Pi [cytosol] + 7-beta-OH-gliclazide [extracellular]
   Evidence: PMID 1794262

457. excretion of 7-beta-OH-gliclazide into hepatic vein
   7-beta-OH-gliclazide [cytosol] ⇌ 7-beta-OH-gliclazide [extracellular]
   Evidence: PMID 8825191

458. excretion of 7-beta-OH-gliclazide-glucuronide into bile
   ATP [cytosol] + H2O [cytosol] + 7-beta-OH-gliclazide-glucuronide [cytosol] → ADP [cytosol] + H+ [cytosol] + Pi [cytosol] + 7-beta-OH-gliclazide-glucuronide [extracellular]
   Evidence: PMID 1794262

459. excretion of 7-beta-OH-gliclazide-glucuronide into hepatic vein
   7-beta-OH-gliclazide-glucuronide [cytosol] ⇌ 7-beta-OH-gliclazide-glucuronide [extracellular]
   Evidence: PMID 8825191

460. glucuronidation of 7-beta-OH-gliclazide-glucuronide in hepatocytes
   UDP-glucuronate + 7-beta-OH-gliclazide → H+ + UDP + 7-beta-OH-gliclazide-glucuronide  (endoplasmic reticulum)
   Evidence: PMID 3984386

461. 7BHGLZGLCitr
   7-beta-OH-gliclazide-glucuronide [endoplasmic reticulum] ⇌ 7-beta-OH-gliclazide-glucuronide [cytosol]

462. oxidation of gliclazide to 7-beta-OH-gliclazide in hepatocytes, EC 1.14.13.-, 1.14.14.1
   H+ + NADPH + O2 + Gliclazide → H2O + NADP+ + 7-beta-OH-gliclazide  (endoplasmic reticulum)
   Genes: CYP2C9 or CYP2C8 or CYP2C19
   Evidence: PMID 18204476, 1794262, 17517049, 8825191, 3984386

463. 7BHGLZitr
   7-beta-OH-gliclazide [endoplasmic reticulum] ⇌ 7-beta-OH-gliclazide [cytosol]

464. efflux of acetaminophen by P-gp from the enterocytes into lumen, EC 3.6.3.44
   ATP [cytosol] + H2O [cytosol] + acetaminophen/paracetamol [cytosol] → ADP [cytosol] + H+ [cytosol] + Pi [cytosol] + acetaminophen/paracetamol [extracellular]
   Genes: ABCB1
   Evidence: PMID 16930294, 20955690

465. uptake of acetaminophen by enterocytes
   acetaminophen/paracetamol [extracellular] ⇌ acetaminophen/paracetamol [cytosol]
   Evidence: PMID 8165189, 34689

466. ACMPitr
   acetaminophen/paracetamol [cytosol] ⇌ acetaminophen/paracetamol [endoplasmic reticulum]

467. glucuronidation of acetaminophen in hepatocytes, EC 2.4.1.17
   UDP-glucuronate + acetaminophen/paracetamol → H+ + UDP + Acetaminophen glucuronide  (endoplasmic reticulum)
   Genes: UGT1A6 or UGT1A9 or UGT1A1
   Evidence: PMID 11714888, 11215692

468. ACMPGLUitr
   Acetaminophen glucuronide [endoplasmic reticulum] ⇌ Acetaminophen glucuronide [cytosol]

469. efflux of acetaminophen-glucuronide-conjugate from enterocytes into portal blood
   ATP [cytosol] + H2O [cytosol] + Acetaminophen glucuronide [cytosol] → ADP [cytosol] + H+ [cytosol] + Pi [cytosol] + Acetaminophen glucuronide [extracellular]
   Genes: ABCC3

470. uptake of acetaminophen-glucuronide-conjugate by the hepatocytes
   ATP [cytosol] + H2O [cytosol] + Acetaminophen glucuronide [extracellular] → ADP [cytosol] + H+ [cytosol] + Pi [cytosol] + Acetaminophen glucuronide [cytosol]
   Genes: ABCC3

471. NAPQIhr
   H+ + NADPH + O2 + acetaminophen/paracetamol → 2 H2O + NADP+ + NAPQI  (endoplasmic reticulum)

472. TMACMPhr
   5 H+ + 6 NADPH + O2 + SAM + NAPQI + PAPS → 5 H2O + 6 NADP+ + SAH + thiomethyl-conjugate-acetaminophen + PAP  (endoplasmic reticulum)

473. glucuronidation of thiomethyl-acetaminophen conjugate in hepatocytes
   UDP-glucuronate + thiomethyl-conjugate-acetaminophen → H+ + UDP + glucuronide-thiomethyl-acetaminophen conjugate  (endoplasmic reticulum)
   Evidence: PMID 1026559

474. formation of thiomethyl-sulphoxide-conjugate of acetaminophen in hepatocytes
   H+ + NADPH + O2 + thiomethyl-conjugate-acetaminophen → H2O + NADP+ + thiomethyl-sulphoxide-conjugate-acetaminophen  (endoplasmic reticulum)
   Evidence: PMID 11215692

475. glucuronidation of thiomethyl-sulphoxide-conjugate of acetaminophen in hepatocytes
   UDP-glucuronate + thiomethyl-sulphoxide-conjugate-acetaminophen → H+ + UDP + thiomethyl-sulphoxide-acetaminophen-glucuronide  (endoplasmic reticulum)
   Evidence: PMID 1026559

476. THSACMPitr
   thiomethyl-sulphoxide-conjugate-acetaminophen [endoplasmic reticulum] ⇌ thiomethyl-sulphoxide-conjugate-acetaminophen [cytosol]

477. TMACMPitr
   thiomethyl-conjugate-acetaminophen [endoplasmic reticulum] ⇌ thiomethyl-conjugate-acetaminophen [cytosol]

478. uptake of acetaminophen by the hepatocytes
   ATP [cytosol] + H2O [cytosol] + acetaminophen/paracetamol [extracellular] → ADP [cytosol] + H+ [cytosol] + Pi [cytosol] + acetaminophen/paracetamol [cytosol]
   Genes: ABCC3

479. uptake of acetaminophen-glutathione-conjugate into the enterocytes
   acetaminophen-glutathione-conjugate [extracellular] ⇌ acetaminophen-glutathione-conjugate [cytosol]
   Evidence: PMID 533560

480. efflux of acetaminophen-glutathione-conjugate from enterocytes into portal blood
   ATP [cytosol] + H2O [cytosol] + acetaminophen-glutathione-conjugate [cytosol] → ADP [cytosol] + H+ [cytosol] + Pi [cytosol] + acetaminophen-glutathione-conjugate [extracellular]
   Genes: ABCC3

481. uptake of acetaminophen-glutathione-conjugate by the hepatocytes
   ATP [cytosol] + H2O [cytosol] + acetaminophen-glutathione-conjugate [extracellular] → ADP [cytosol] + H+ [cytosol] + Pi [cytosol] + acetaminophen-glutathione-conjugate [cytosol]
   Genes: ABCC3

482. ACMPGLUTitr
   acetaminophen-glutathione-conjugate [cytosol] ⇌ acetaminophen-glutathione-conjugate [endoplasmic reticulum]

483. ACMPGLUTTRsc
   acetaminophen-glutathione-conjugate → glutamate + cysteine-conjugate-acetaminophen + glycine  (endoplasmic reticulum)

484. CYSACMPitr
   cysteine-conjugate-acetaminophen [endoplasmic reticulum] ⇌ cysteine-conjugate-acetaminophen [cytosol]

485. acetylation of cysteine-conjugate-acetaminophen in hepatocytes
   acetyl-CoA + cysteine-conjugate-acetaminophen → CoA + H+ + acetaminophen-mercapturate-conjugate/N-acetyl-cysteine-acetaminophen  (cytosol)
   Evidence: PMID 11215692

486. efflux of acetaminophen-mercapturate-conjugate from enterocytes into portal blood
   ATP [cytosol] + H2O [cytosol] + acetaminophen-mercapturate-conjugate/N-acetyl-cysteine-acetaminophen [cytosol] → ADP [cytosol] + H+ [cytosol] + Pi [cytosol] + acetaminophen-mercapturate-conjugate/N-acetyl-cysteine-acetaminophen [extracellular]
   Genes: ABCC3

487. uptake of acetaminophen-mercapturate-conjugate by the hepatocytes
   ATP [cytosol] + H2O [cytosol] + acetaminophen-mercapturate-conjugate/N-acetyl-cysteine-acetaminophen [extracellular] → ADP [cytosol] + H+ [cytosol] + Pi [cytosol] + acetaminophen-mercapturate-conjugate/N-acetyl-cysteine-acetaminophen [cytosol]
   Genes: ABCC3

488. efflux of cysteine-conjugate-acetaminophen into hepatic vein
   ATP [cytosol] + H2O [cytosol] + cysteine-conjugate-acetaminophen [cytosol] → ADP [cytosol] + H+ [cytosol] + Pi [cytosol] + cysteine-conjugate-acetaminophen [extracellular]
   Evidence: PMID 1026559, 11215692

489. GLYitr
   glycine [endoplasmic reticulum] ⇌ glycine [cytosol]

490. alternative pathway for formation of AM19 from AM1 in hepatocytes, EC 1.14.13.-, 1.14.14.1
   H+ + NADPH + O2 + AM1 (cyclosporine) → H2O + NADP+ + AM19 (cyclosporine)  (endoplasmic reticulum)
   Genes: CYP3A5 or CYP3A4
   Evidence: PMID 8595701

491. AM19CSitr
   AM19 (cyclosporine) [endoplasmic reticulum] ⇌ AM19 (cyclosporine) [cytosol]

492. efflux of AM19-cyclosporine into bile
   ATP [cytosol] + H2O [cytosol] + AM19 (cyclosporine) [cytosol] → ADP [cytosol] + H+ [cytosol] + Pi [cytosol] + AM19 (cyclosporine) [extracellular]
   Evidence: PMID 8361996, 8595701, 3276417, 1788988

493. efflux of AM19-cyclosporine into hepatic vein
   AM19 (cyclosporine) [cytosol] ⇌ AM19 (cyclosporine) [extracellular]
   Evidence: PMID 8361996, 8595701, 3276417, 1788988

494. oxidation of AM9 to AM19 (cyclosporine) in hepatocytes
   H+ + NADPH + O2 + AM9 (cyclosporine) → H2O + NADP+ + AM19 (cyclosporine)  (endoplasmic reticulum)
   Evidence: PMID 8361996, 2568911, 10503812

495. demethylation of AM1A to AM1A4N in hepatocytes
   H+ + SAH + AM1A (cyclosporine) → SAM + AM1A4N (cyclosporine)  (cytosol)
   Evidence: PMID 8361996, 2568911, 10503812

496. efflux of AM1A4N-cyclosporine into bile
   ATP [cytosol] + H2O [cytosol] + AM1A4N (cyclosporine) [cytosol] → ADP [cytosol] + H+ [cytosol] + Pi [cytosol] + AM1A4N (cyclosporine) [extracellular]
   Evidence: PMID 1788988, 8361996, 8595701, 3276417

497. oxidation of AM1c to AM1Ac in hepatocytes (alternative mechanism)
   O2 + AM1c (cyclosporine) → H+ + H2O + AM1Ac (cyclosporine)  (endoplasmic reticulum)
   Evidence: PMID 8595701, 8361996

498. formation of AM1A-cyclosporine in hepatocytes
   NADPH + O2 + AM1AL (cyclosporine) → H2O + NADP+ + AM1A (cyclosporine)  (endoplasmic reticulum)
   Evidence: PMID 8361996, 2568911, 10503812

499. AM1ACSitr
   AM1A (cyclosporine) [endoplasmic reticulum] ⇌ AM1A (cyclosporine) [cytosol]

500. efflux of AM1A-cyclosporine into bile
   ATP [cytosol] + H2O [cytosol] + AM1A (cyclosporine) [cytosol] → ADP [cytosol] + H+ [cytosol] + Pi [cytosol] + AM1A (cyclosporine) [extracellular]
   Evidence: PMID 8361996, 8595701, 3276417, 1788988

501. efflux of AM1A (cyclosporine) into portal blood
   AM1A (cyclosporine) [cytosol] ⇌ AM1A (cyclosporine) [extracellular]
   Evidence: PMID 8849485, 1389941, 8361996, 8595701

502. formation of AM1AL-cyclosporine in hepatocytes
   NADP+ + AM1 (cyclosporine) → H+ + NADPH + AM1AL (cyclosporine)  (cytosol)
   Evidence: PMID 8361996, 2568911, 10503812

503. efflux of AM1AL-cyclosporine into bile
   ATP [cytosol] + H2O [cytosol] + AM1AL (cyclosporine) [cytosol] → ADP [cytosol] + H+ [cytosol] + Pi [cytosol] + AM1AL (cyclosporine) [extracellular]
   Evidence: PMID 1788988, 8361996, 8595701, 3276417

504. efflux of AM1AL (cyclosporine) into portal blood
   AM1AL (cyclosporine) [cytosol] ⇌ AM1AL (cyclosporine) [extracellular]
   Evidence: PMID 8849485, 1389941, 8361996, 8595701

505. AM1ALCSitr
   AM1AL (cyclosporine) [cytosol] ⇌ AM1AL (cyclosporine) [endoplasmic reticulum]

506. demethylation of AM1c9 to AM1c4N9 in hepatocytes (alternative mechanism)
   H+ + SAH + AM1c9 (cyclosporine) → SAM + AM1c4N9 (cyclosporine)  (cytosol)
   Evidence: PMID 8595701, 8361996

507. efflux of AM1c4N9-cyclosporine into bile
   ATP [cytosol] + H2O [cytosol] + AM1c4N9 (cyclosporine) [cytosol] → ADP [cytosol] + H+ [cytosol] + Pi [cytosol] + AM1c4N9 (cyclosporine) [extracellular]
   Evidence: PMID 1788988, 8361996, 8595701, 3276417

508. oxidation of AM1c to AM1c9 in hepatocytes (alternative mechanism)
   H+ + NADPH + O2 + AM1c (cyclosporine) → H2O + NADP+ + AM1c9 (cyclosporine)  (endoplasmic reticulum)
   Evidence: PMID 8595701, 8361996

509. AM1C9CSitr
   AM1c9 (cyclosporine) [endoplasmic reticulum] ⇌ AM1c9 (cyclosporine) [cytosol]

510. efflux of AM1c9-cyclosporine into bile
   ATP [cytosol] + H2O [cytosol] + AM1c9 (cyclosporine) [cytosol] → ADP [cytosol] + H+ [cytosol] + Pi [cytosol] + AM1c9 (cyclosporine) [extracellular]
   Evidence: PMID 8361996, 8595701, 3276417, 1788988

511. efflux of AM1c9-cyclosporine into hepatic vein
   AM1c9 (cyclosporine) [cytosol] ⇌ AM1c9 (cyclosporine) [extracellular]
   Evidence: PMID 8361996, 8595701, 3276417, 1788988

512. oxidation of cyclosporine to AM1c in hepatocytes
   H+ + NADPH + O2 + cyclosporine → H2O + NADP+ + AM1c (cyclosporine)  (endoplasmic reticulum)
   Evidence: PMID 8361996, 2568911, 10503812

513. glucuronidation of AM1c in hepatocytes
   UDP-glucuronate + AM1c (cyclosporine) → H+ + UDP + AM1c-glucuronide (cyclosporine)  (endoplasmic reticulum)
   Evidence: PMID 8361996

514. AM1CCSitr
   AM1c (cyclosporine) [endoplasmic reticulum] ⇌ AM1c (cyclosporine) [cytosol]

515. efflux of AM1c-cyclosporine into bile
   ATP [cytosol] + H2O [cytosol] + AM1c (cyclosporine) [cytosol] → ADP [cytosol] + H+ [cytosol] + Pi [cytosol] + AM1c (cyclosporine) [extracellular]
   Evidence: PMID 8361996, 8595701, 3276417, 1788988

516. efflux of AM1c-cyclosporine into hepatic vein
   AM1c (cyclosporine) [cytosol] ⇌ AM1c (cyclosporine) [extracellular]
   Evidence: PMID 8361996, 8595701, 3276417, 1788988

517. oxidation of cyclosporine to AM1 in hepatocytes, EC 1.14.13.-, 1.14.14.1
   H+ + NADPH + O2 + cyclosporine → H2O + NADP+ + AM1 (cyclosporine)  (endoplasmic reticulum)
   Genes: CYP3A5 or CYP3A4
   Evidence: PMID 8361996, 2568911, 10503812

518. AM1CSAitr
   AM1 (cyclosporine) [endoplasmic reticulum] ⇌ AM1 (cyclosporine) [cytosol]

519. efflux of AM1 (cyclosporine) into portal blood
   AM1 (cyclosporine) [cytosol] ⇌ AM1 (cyclosporine) [extracellular]
   Evidence: PMID 8849485, 1389941, 8361996, 8595701

520. efflux of AM1-cyclosporine into bile
   ATP [cytosol] + H2O [cytosol] + AM1 (cyclosporine) [cytosol] → ADP [cytosol] + H+ [cytosol] + Pi [cytosol] + AM1 (cyclosporine) [extracellular]
   Evidence: PMID 8361996, 8595701, 3276417, 1788988

521. demethylation of AM9 to AM4N9 in hepatocytes
   H+ + SAH + AM9 (cyclosporine) → SAM + AM4N9 (cyclosporine)  (cytosol)
   Evidence: PMID 8361996, 2568911, 10503812

522. efflux of AM4N9-cyclosporine into hepatic vein
   AM4N9 (cyclosporine) [cytosol] ⇌ AM4N9 (cyclosporine) [extracellular]
   Evidence: PMID 8361996, 8595701, 3276417, 1788988

523. efflux of AM4N9-cyclosporine into bile
   ATP [cytosol] + H2O [cytosol] + AM4N9 (cyclosporine) [cytosol] → ADP [cytosol] + H+ [cytosol] + Pi [cytosol] + AM4N9 (cyclosporine) [extracellular]
   Evidence: PMID 8361996, 8595701, 3276417, 1788988

524. AM4N9CSitr
   AM4N9 (cyclosporine) [endoplasmic reticulum] ⇌ AM4N9 (cyclosporine) [cytosol]

525. oxidation of AM4N to AM4N9 in hepatocytes
   H+ + NADPH + O2 + AM4N (cyclosporine) → H2O + NADP+ + AM4N9 (cyclosporine)  (endoplasmic reticulum)
   Evidence: PMID 8361996, 2568911, 10503812

526. demethylation of cyclosporine to AM4N in hepatocytes
   H+ + SAH + cyclosporine → SAM + AM4N (cyclosporine)  (cytosol)
   Evidence: PMID 8361996, 2568911, 10503812

527. efflux of AM4N-cyclosporine into bile
   ATP [cytosol] + H2O [cytosol] + AM4N (cyclosporine) [cytosol] → ADP [cytosol] + H+ [cytosol] + Pi [cytosol] + AM4N (cyclosporine) [extracellular]
   Evidence: PMID 8361996, 8595701, 3276417, 1788988

528. efflux of AM4N (cyclosporine) into portal blood
   AM4N (cyclosporine) [cytosol] ⇌ AM4N (cyclosporine) [extracellular]
   Evidence: PMID 8849485, 1389941, 8361996, 8595701

529. AM4NCSitr
   AM4N (cyclosporine) [cytosol] ⇌ AM4N (cyclosporine) [endoplasmic reticulum]

530. oxidation of cyclosporine to AM9 in hepatocytes, EC 1.14.13.-, 1.14.14.1
   H+ + NADPH + O2 + cyclosporine → H2O + NADP+ + AM9 (cyclosporine)  (endoplasmic reticulum)
   Genes: CYP3A5 or CYP3A4
   Evidence: PMID 8361996, 2568911, 10503812

531. AM9CSAitr
   AM9 (cyclosporine) [endoplasmic reticulum] ⇌ AM9 (cyclosporine) [cytosol]

532. efflux of AM9-cyclosporine into bile
   ATP [cytosol] + H2O [cytosol] + AM9 (cyclosporine) [cytosol] → ADP [cytosol] + H+ [cytosol] + Pi [cytosol] + AM9 (cyclosporine) [extracellular]
   Evidence: PMID 8361996, 8595701, 3276417, 1788988

533. efflux of AM9 (cyclosporine) into portal blood
   AM9 (cyclosporine) [cytosol] ⇌ AM9 (cyclosporine) [extracellular]
   Evidence: PMID 8849485, 1389941, 8361996, 8595701

534. excretion of carboxy-gliclazide into bile
   ATP [cytosol] + H2O [cytosol] + carboxy-gliclazide [cytosol] → ADP [cytosol] + H+ [cytosol] + Pi [cytosol] + carboxy-gliclazide [extracellular]
   Evidence: PMID 1794262

535. excretion of carboxy-gliclazide into hepatic vein
   carboxy-gliclazide [cytosol] ⇌ carboxy-gliclazide [extracellular]
   Evidence: PMID 8825191

536. oxidation of methyl-hydroxy-gliclazide to carboxy-gliclazide in hepatocytes
   O2 + Methyl-hydroxy-gliclazide → H+ + H2O + carboxy-gliclazide  (endoplasmic reticulum)
   Evidence: PMID 18204476, 1794262, 17517049, 8825191, 3984386

537. CRGLZitr
   carboxy-gliclazide [endoplasmic reticulum] ⇌ carboxy-gliclazide [cytosol]

538. uptake of cyclosporine by the enterocytes
   cyclosporine [extracellular] ⇌ cyclosporine [cytosol]
   Evidence: PMID 1540489

539. efflux of cyclosporine by P-gp from the enterocytes into lumen, EC 3.6.3.44
   ATP [cytosol] + H2O [cytosol] + cyclosporine [cytosol] → ADP [cytosol] + H+ [cytosol] + Pi [cytosol] + cyclosporine [extracellular]
   Genes: ABCB1
   Evidence: PMID 20103563

540. CSAitr
   cyclosporine [cytosol] ⇌ cyclosporine [endoplasmic reticulum]

541. excretion of dehydro-gliclazide into bile
   ATP [cytosol] + H2O [cytosol] + dehydro-gliclazide [cytosol] → ADP [cytosol] + H+ [cytosol] + Pi [cytosol] + dehydro-gliclazide [extracellular]
   Evidence: PMID 1794262

542. excretion of dehydro-gliclazide into hepatic vein
   dehydro-gliclazide [cytosol] ⇌ dehydro-gliclazide [extracellular]
   Evidence: PMID 8825191

543. dehydrogenation of gliclazide to dehydro-gliclazide in hepatocytes
   NADP+ + Gliclazide → H+ + NADPH + dehydro-gliclazide  (cytosol)
   Evidence: PMID 8825191

544. formation of epoxy derivative of tacrolimus in hepatocytes
   3 H+ + O2 + 3 SAH + Tacrolimus → 3 SAM + 31-O-Desmethyl,19-Hydroxy,37, 39-Epoxy-tacrolimus  (endoplasmic reticulum)
   Evidence: PMID 12190331, 7536652, 17965516, 16501005

545. excretion of gliclazide into bile
   ATP [cytosol] + H2O [cytosol] + Gliclazide [cytosol] → ADP [cytosol] + H+ [cytosol] + Pi [cytosol] + Gliclazide [extracellular]
   Evidence: PMID 1794262

546. uptake of gliclazide into enterocytes
   Gliclazide [extracellular] ⇌ Gliclazide [cytosol]
   Evidence: PMID 18844675, 1794262

547. GLZitr
   Gliclazide [cytosol] ⇌ Gliclazide [endoplasmic reticulum]

548. oxidation of gliclazide to methyl-hydroxy-gliclazide in hepatocytes, EC 1.14.13.-, 1.14.14.1
   H+ + NADPH + O2 + Gliclazide → H2O + NADP+ + Methyl-hydroxy-gliclazide  (endoplasmic reticulum)
   Genes: CYP2C18 or CYP2C9 or CYP2C19
   Evidence: PMID 18204476, 1794262, 17517049, 8825191, 3984386

549. MHGLZitr
   Methyl-hydroxy-gliclazide [endoplasmic reticulum] ⇌ Methyl-hydroxy-gliclazide [cytosol]

550. excretion of Methyl-hydroxy-gliclazide into bile
   ATP [cytosol] + H2O [cytosol] + Methyl-hydroxy-gliclazide [cytosol] → ADP [cytosol] + H+ [cytosol] + Pi [cytosol] + Methyl-hydroxy-gliclazide [extracellular]
   Evidence: PMID 1794262

551. excretion of Methyl-hydroxy-gliclazide into hepatic vein
   Methyl-hydroxy-gliclazide [cytosol] ⇌ Methyl-hydroxy-gliclazide [extracellular]
   Evidence: PMID 8825191

552. reconversion of open acid form to lactone form of lovastatin
   ATP + lovastatin-hydroxyacid form → AMP + PPi + lovastatin lactone form  (cytosol)
   Evidence: PMID 11560866, 7905377, 11950779

553. conversion of pro-durg lovastatin to active hydroxyacid form in hepatocytes, EC 3.1.1.2
   H2O + lovastatin lactone form → H+ + lovastatin-hydroxyacid form  (cytosol)
   Genes: PON3
   Evidence: PMID 9929499, 15772423, 1929403

554. efflux of lovastatin acid by P-gp from the enterocytes into lumen, EC 3.6.3.44
   ATP [cytosol] + H2O [cytosol] + lovastatin-hydroxyacid form [cytosol] → ADP [cytosol] + H+ [cytosol] + Pi [cytosol] + lovastatin-hydroxyacid form [extracellular]
   Genes: ABCB1
   Evidence: PMID 20103563

555. LVSTACIDitr
   lovastatin-hydroxyacid form [cytosol] ⇌ lovastatin-hydroxyacid form [endoplasmic reticulum]

556. hydroxylation of lovastatin-hydroxyacid form to 6-beta-hydroxy-lovastatin-acid form, EC 1.14.13.-, 1.14.14.1
   H+ + NADPH + O2 + lovastatin-hydroxyacid form → H2O + NADP+ + 6'-beta-hydroxy-lovastatin-acid form  (endoplasmic reticulum)
   Genes: CYP3A5 or CYP2C8 or CYP3A4
   Evidence: PMID 15998357

557. hydroxylation of lovastatin-hydroxyacid form to 6-beta-hydroxy-lovastatin-acid form, EC 1.14.13.-, 1.14.14.1
   H+ + NADPH + O2 + lovastatin-hydroxyacid form → 2 H2O + NADP+ + 6'-exomethylene-lovastatin-acid form  (endoplasmic reticulum)
   Genes: CYP3A5 or CYP2C8 or CYP3A4
   Evidence: PMID 15998357

558. efflux of lovastatin lactone by P-gp from the enterocytes into lumen, EC 3.6.3.44
   ATP [cytosol] + H2O [cytosol] + lovastatin lactone form [cytosol] → ADP [cytosol] + H+ [cytosol] + Pi [cytosol] + lovastatin lactone form [extracellular]
   Genes: ABCB1
   Evidence: PMID 20103563

559. uptake of lovastatin by enterocytes
   lovastatin lactone form [extracellular] ⇌ lovastatin lactone form [cytosol]
   Evidence: PMID 16714062

560. LVSTitr
   lovastatin lactone form [cytosol] ⇌ lovastatin lactone form [endoplasmic reticulum]

561. oxidation of lovastatin to 3-hydroxy-lovastatin in hepatocytes, EC 1.14.13.-, 1.14.14.1
   H+ + NADPH + O2 + lovastatin lactone form → H2O + NADP+ + 3''-hydroxy-lovastatin lactone form  (endoplasmic reticulum)
   Genes: CYP3A5 or CYP2C8 or CYP3A4
   Evidence: PMID 1929403, 15998357, 11029845

562. 3HLVSTitr
   3''-hydroxy-lovastatin lactone form [endoplasmic reticulum] ⇌ 3''-hydroxy-lovastatin lactone form [cytosol]

563. oxidation of lovastatin to 6-beta-hydroxy-lovastatin in hepatocytes, EC 1.14.13.-, 1.14.14.1
   H+ + NADPH + O2 + lovastatin lactone form → H2O + NADP+ + 6'-beta-hydroxy-lovastatin lactone form  (endoplasmic reticulum)
   Genes: CYP3A5 or CYP2C8 or CYP3A4
   Evidence: PMID 1929403, 15998357, 11029845

564. oxidation of lovastatin to 6-exomethylene-lovastatin in hepatocytes, EC 1.14.13.-, 1.14.14.1
   H+ + NADPH + O2 + lovastatin lactone form → 2 H2O + NADP+ + 6'-exomethylene-lovastatin lactone form  (endoplasmic reticulum)
   Genes: CYP3A5 or CYP2C8 or CYP3A4
   Evidence: PMID 1929403, 15998357, 11029845

565. efflux of midazolam-glucuronide into hepatic vein
   Midazolam-glucuronide [cytosol] ⇌ Midazolam-glucuronide [extracellular]
   Evidence: PMID 18256203, 7199324

566. uptake of midazolam by enterocytes
   Midazolam [extracellular] ⇌ Midazolam [cytosol]
   Evidence: PMID 17498391

567. efflux of midazolam by P-gp from the enterocytes into lumen, EC 3.6.3.44
   ATP [cytosol] + H2O [cytosol] + Midazolam [cytosol] → ADP [cytosol] + H+ [cytosol] + Pi [cytosol] + Midazolam [extracellular]
   Genes: ABCB1
   Evidence: PMID 12751631

568. MDZitr
   Midazolam [cytosol] ⇌ Midazolam [endoplasmic reticulum]

569. MDZGLChr
   UDP-glucuronate + Midazolam → UDP + Midazolam-glucuronide  (endoplasmic reticulum)

570. MDZGLCitr
   Midazolam-glucuronide [endoplasmic reticulum] ⇌ Midazolam-glucuronide [cytosol]

571. uptake of tacrolimus by enterocytes
   Tacrolimus [extracellular] ⇌ Tacrolimus [cytosol]
   Evidence: PMID 12676880

572. efflux of tacrolimus into intestinal lumen by P-gp
   ATP [cytosol] + H2O [cytosol] + Tacrolimus [cytosol] → ADP [cytosol] + H+ [cytosol] + Pi [cytosol] + Tacrolimus [extracellular]
   Genes: ABCB1
   Evidence: PMID 12190331, 12676880

573. TACRitr
   Tacrolimus [cytosol] ⇌ Tacrolimus [endoplasmic reticulum]

Subsystem: Drug metabolism